HOP92 (SysBioChalmers/EnzymeConstrained_humanModels): Blood group biosynthesis
Organism: Homo sapiens
15 reactions and 9 genes.

- LacCer pool + UDP-N-acetylglucosamine => H+ + lc3Cer + UDP in the Golgi apparatus. HMR_8275 (EC 2.4.1.206), encoded by B3GNT5.
- lc3Cer + UDP-galactose => H+ + lc4Cer + UDP in the Golgi apparatus. HMR_8276 (EC 2.4.1.-), encoded by B3GALT5.
- CMP-N-acetylneuraminate + lc4Cer => acngalacglcgalgluside heparan sulfate + CMP in the Golgi apparatus. HMR_8318 (EC 2.4.99.6), encoded by ST3GAL4 or ST3GAL3.
- lc3Cer + UDP-galactose => H+ + lactoneotetraosylceramide + UDP in the Golgi apparatus. HMR_8277 (EC 2.4.1.-), encoded by B3GNT3.
- lactoneotetraosylceramide + UDP-N-acetylglucosamine => H+ + nLc5Cer + UDP in the Golgi apparatus. HMR_8278 (EC 2.4.1.-), encoded by B3GNT2.
- nLc5Cer [Golgi apparatus] + UDP-galactose [Golgi apparatus] => nLc6Cer [cytosol] + UDP [Golgi apparatus]. HMR_8279 (EC 2.4.1.-), encoded by B3GNT3.
- nLc5Cer + UDP-galactose => H+ + nLc6Cer + UDP in the Golgi apparatus. UDP-GlcNac:Betagal Beta-1, 3-N-Acetylglucosaminyltransferase 3, Golgi Apparatus, encoded by B3GNT3. PMID 10072769.
- nLc6Cer + UDP-N-acetylglucosamine => H+ + nLc7Cer + UDP in the Golgi apparatus. HMR_8305, encoded by B3GNT2.
- nLc7Cer + UDP-galactose => H+ + nLc8Cer + UDP in the Golgi apparatus. HMR_8306 (EC 2.4.1.-), encoded by B3GNT3.
- nLc6Cer + UDP-N-acetylglucosamine => G00077 + H+ + UDP in the Golgi apparatus. HMR_8316 (EC 2.4.1.150), encoded by GCNT2.
- G00077 [Golgi apparatus] + UDP-galactose [Golgi apparatus] => iso-nLc8Cer [cytosol] + UDP [Golgi apparatus]. HMR_8317 (EC 2.4.1.-), encoded by B3GNT3.
- G00077 + UDP-galactose => H+ + UDP + I-Antigen in the Golgi apparatus. UDP-GlcNac:Betagal Beta-1, 3-N-Acetylglucosaminyltransferase 3, Golgi Apparatus, encoded by B3GNT3. PMID 10072769.
- CMP-N-acetylneuraminate + nLc6Cer => CMP + H+ + VI3NeuAc-nLc6Cer in the Golgi apparatus. HMR_8337 (EC 2.4.99.10), encoded by ST3GAL6.
- CMP-N-acetylneuraminate + lactoneotetraosylceramide => CMP + H+ + sialyl-3-paragloboside in the Golgi apparatus. HMR_8325 (EC 2.4.99.10), encoded by ST3GAL6.
- CMP-N-acetylneuraminate + sialyl-3-paragloboside => 3,8-LD1 + CMP + H+ in the Golgi apparatus. HMR_8327 (EC 2.4.99.-), encoded by ST8SIA5.